A KEGG organism pathway
Organism: Haemophilus influenzae PittGG (nontypeable) (Prokaryotes > Bacteria > other Gammaproteobacteria > Haemophilus)
Projected from a reference pathway through KEGG orthologs, so not all of it need apply to this organism.
Only part of this genome's gene assignments is listed here.

## Reactions
- L-Leucine <=> 4-Methyl-2-oxopentanoate. L-Leucine + 2-Oxoglutarate <=> 4-Methyl-2-oxopentanoate + L-Glutamate (R01090, EC 2.6.1.42). Catalysed by branched-chain amino acid aminotransferase: CGSHiGG_09675.
- Enzyme N6-(dihydrolipoyl)lysine => Enzyme N6-(lipoyl)lysine. Enzyme N6-(dihydrolipoyl)lysine + NAD+ <=> Enzyme N6-(lipoyl)lysine + NADH + H+ (R07618, EC 1.8.1.4). Catalysed by dihydrolipoyl dehydrogenase: CGSHiGG_01850.
- Acetyl-CoA <=> Acetoacetyl-CoA. 2 Acetyl-CoA <=> CoA + Acetoacetyl-CoA (R00238, EC 2.3.1.9). Catalysed by acetyl-CoA C-acetyltransferase: CGSHiGG_07350.
- L-Valine <=> 3-Methyl-2-oxobutanoic acid. L-Valine + 2-Oxoglutarate <=> 3-Methyl-2-oxobutanoic acid + L-Glutamate (R01214, EC 2.6.1.42). Catalysed by branched-chain amino acid aminotransferase: CGSHiGG_09675.
- L-Isoleucine <=> (S)-3-Methyl-2-oxopentanoic acid. L-Isoleucine + 2-Oxoglutarate <=> (S)-3-Methyl-2-oxopentanoic acid + L-Glutamate (R02199, EC 2.6.1.42). Catalysed by branched-chain amino acid aminotransferase: CGSHiGG_09675.

Name of this pathway: Valine, leucine and isoleucine degradation - Haemophilus influenzae PittGG (nontypeable)
KEGG pathway hiq00280
Class: Metabolism > Amino acid metabolism
